Chloroalkane and chloroalkene degradation in Pseudomonas aeruginosa
Subsystem of Pseudomonas_aeruginosa_M1608_SEED_model (liaochen1988/Source_code_for_Pseudomonas_Metabolomics_Paper), a genome-scale metabolic model of Pseudomonas aeruginosa. It holds 3 reactions and 6 genes.
The model file names no subsystems; reactions are grouped by the subsystem or pathway that their identifiers have in BiGG, VMH, KEGG or MetaCyc, so a group may be only a fragment of its pathway.

reaction | equation | compartment | EC | gene rule | PMID
rxn14054_c0: trans-3-Chloro-2-propene-1-ol:NAD+ oxidoreductase | NAD + trans-3-Chloro-2-propene-1-ol <=> NADH + H+ + 3-Chloroallyl aldehyde | cytosol_0 | 1.1.1.1 | fig|287.6622.peg.3107 or fig|287.6622.peg.2098 or fig|287.6622.peg.5944 or fig|287.6622.peg.5696 | -
rxn14089_c0: cis-3-Chloro-2-propene-1-ol:NAD+ oxidoreductase | NAD + cis-3-Chloro-2-propene-1-ol <=> NADH + H+ + cis-3-Chloroallyl aldehyde | cytosol_0 | 1.1.1.1 | fig|287.6622.peg.5696 or fig|287.6622.peg.5944 or fig|287.6622.peg.2098 or fig|287.6622.peg.3107 | -
rxn00428_c0: dichloromethane chloride lyase adding H2O chloride hydrolysing formaldehyde forming | H2O + Dichloromethane <=> Formaldehyde + 2 H+ + 2 Cl- | cytosol_0 | 4.5.1.3 | fig|287.6622.peg.5786 or fig|287.6622.peg.4729 | -

Genes: fig|287.6622.peg.3107, fig|287.6622.peg.2098, fig|287.6622.peg.5944, fig|287.6622.peg.5696, fig|287.6622.peg.5786, fig|287.6622.peg.4729